Cardiolipin Biosynthesis CL(18:1(9Z)/18:2(9Z,12Z)/18:2(9Z,12Z)/22:0) (SMP0081623, PW082639)

Organism: Arabidopsis thaliana
Category: Metabolite Pathway / Metabolic

Description:
Cardiolipin (CL) is an important component of the inner mitochondrial membrane, and it is essential for the optimal function of numerous enzymes that are involved in mitochondrial energy metabolism (Wikipedia). Cardiolipin biosynthesis occurs mainly in the mitochondria. All membrane-localized enzymes are coloured dark green in the image. First, dihydroxyacetone phosphate (or glycerone phosphate) from glycolysis is used by the chloroplastic enzyme glycerol-3-phosphate dehydrogenase [NAD(+)] to synthesize sn-glycerol 3-phosphate. Second, the mitochondrial enzyme glycerol-3-phosphate acyltransferase esterifies an acyl-group to the sn-1 position of sn-glycerol 3-phosphate to form 1-acyl-sn-glycerol 3-phosphate (lysophosphatidic acid or LPA). Third, the enzyme 1-acyl-sn-glycerol-3-phosphate acyltransferase converts LPA into phosphatidic acid (PA or 1,2-diacyl-sn-glycerol 3-phosphate) by esterifying an acyl-group to the sn-2 position of the glycerol backbone. PA is then transferred to the inner mitochondrial membrane to continue cardiolipin synthesis. Fourth, magnesium-dependent phosphatidate cytidylyltransferase catalyzes the conversion of PA into CDP-diacylglycerol. Fifth, CDP-diacylglycerol--glycerol-3-phosphate 3-phosphatidyltransferase synthesizes phosphatidylglycerophosphate (PGP). Sixth, phosphatidylglycerophosphatase and protein-tyrosine phosphatase dephosphorylates PGP to form phosphatidylglycerol (PG). Last, cardiolipin synthase catalyzes the synthesis of cardiolipin by transferring a phosphatidyl group from a second CDP-diacylglycerol to PG. It requires a divalent metal cation cofactor.

Proteins:
Cardiolipin synthase (CMP-forming), mitochondrial (CLS, Q93YW7); Phosphatidate cytidylyltransferase 1 (CDS1, O04928); 1-acyl-sn-glycerol-3-phosphate acyltransferase 3 (LPAT3, Q9SYC8); Putative dual specificity protein phosphatase DSP8 (AT2G35680, Q9ZQP1); glycerol-3-phosphate acyltransferase 1 (GPAT1, Q9SHJ5); CDP-diacylglycerol--glycerol-3-phosphate 3-phosphatidyltransferase 1, chloroplastic (PGP1, O80952); Glycerol-3-phosphate dehydrogenase [NAD(+)] 1, chloroplastic (DHAPRD, Q9SCX9)

Metabolites:
CDP-DG(18:1(9Z)/18:2(9Z,12Z)); CDP-DG(18:2(9Z,12Z)/22:0); CL(18:1(9Z)/18:2(9Z,12Z)/18:2(9Z,12Z)/22:0); Coenzyme A; Cytidine monophosphate; Cytidine triphosphate; Dihydroxyacetone phosphate; Glycerol 3-phosphate; Hydrogen Ion; LPA(18:1(9Z)/0:0); Linoleoyl-CoA; NAD; NADH; Oleoyl-CoA; PA(18:1(9Z)/18:2(9Z,12Z)); PG(18:1(9Z)/18:2(9Z,12Z)); PGP(18:1(9Z)/18:2(9Z,12Z)); Phosphate; Pyrophosphate; Water

Reactions and transport:
1. NADH + Dihydroxyacetone phosphate + Hydrogen Ion => NAD + Glycerol 3-phosphate; catalysed by Glycerol-3-phosphate dehydrogenase [NAD(+)], chloroplastic (DHAPRD)
2. Oleoyl-CoA + Glycerol 3-phosphate => Coenzyme A + LPA(18:1(9Z)/0:0); catalysed by glycerol-3-phosphate acyltransferase 1 (GPAT1)
3. Linoleoyl-CoA + LPA(18:1(9Z)/0:0) => Coenzyme A + PA(18:1(9Z)/18:2(9Z,12Z)); catalysed by 1-acyl-sn-glycerol-3-phosphate acyltransferase 3 (LPAT3)
4. Transport: PA(18:1(9Z)/18:2(9Z,12Z)) [Mitochondrial Outer Membrane] => PA(18:1(9Z)/18:2(9Z,12Z)) [Mitochondrial Inner Membrane]
5. Cytidine triphosphate + PA(18:1(9Z)/18:2(9Z,12Z)) => CDP-DG(18:1(9Z)/18:2(9Z,12Z)) + Pyrophosphate; catalysed by Phosphatidate cytidylyltransferase 1 (CDS1); EC 2.7.7.41
6. CDP-DG(18:1(9Z)/18:2(9Z,12Z)) + Glycerol 3-phosphate => Cytidine monophosphate + PGP(18:1(9Z)/18:2(9Z,12Z)); catalysed by CDP-diacylglycerol--glycerol-3-phosphate 3-phosphatidyltransferase 1, chloroplastic (PGP1); EC 2.7.8.5
7. Water + PGP(18:1(9Z)/18:2(9Z,12Z)) => PG(18:1(9Z)/18:2(9Z,12Z)) + Phosphate; catalysed by Putative dual specificity protein phosphatase DSP8 (AT2G35680)
8. PG(18:1(9Z)/18:2(9Z,12Z)) + CDP-DG(18:2(9Z,12Z)/22:0) => Cytidine monophosphate + CL(18:1(9Z)/18:2(9Z,12Z)/18:2(9Z,12Z)/22:0); catalysed by Cardiolipin synthase (CMP-forming), mitochondrial (CLS)

Linked pathways:
Glycolysis via Dihydroxyacetone phosphate

References:
PMID 22409430, PMID 22303259, PMID 9628582, PMID 27862469, PMID 14593172, PMID 12897259, PMID 11130712, PMID 14993207, PMID 9085581, PMID 12068104, PMID 10617197